One subsystem of Stanieria-Cyanosphaera (paromita98/RECONSTRUCTION-OF-GENOME-SCALE-METABOLIC-MODEL), a genome-scale metabolic model of Stanieria cyanosphaera: 5 reactions and 3 genes.

- Plastoquinol-1 + 2 Oxidized plastocyanin => 2 H+ + 2 Reduced plastocyanin + Plastoquinone-1 in the cytosol. Plastoquinol:oxidized-plastocyanin oxidoreductase (EC 7.1.1.6, 1.10.9.1), encoded by NC_019765_1_194104_194634.
- 2 Oxidized plastocyanin + Plastoquinol-9 => 2 H+ + 2 Reduced plastocyanin + Plastoquinone A in the cytosol. Plastoquinol:oxidized-plastocyanin oxidoreductase (EC 7.1.1.6, 1.10.9.1), encoded by NC_019765_1_194104_194634.
- 2 H+ [cytosol] + 2 Oxidized-Plastocyanins [cytosol] + (all-E)-2,3-dimethyl-5-(3,7,11,15,19,23,27,31,35-nonamethyl-2,6,10,14,18,22,26,30,34-hexatricontanonaenyl)-1,4-benzenediol [cytosol] => 4 H+ [extracellular space] + (all-E)-2,3-dimethyl-5-(3,7,11,15,19,23,27,31,35-nonamethyl-2,6,10,14,18,22,26,30,34-hexatricontanonaenyl)-2,5-cyclohexadiene-1-4-dione [cytosol] + 2 Plastocyanin-Reduced [cytosol]. plastoquinol-plastocyanin reductase (EC 7.1.1.6, 1.10.9.1), encoded by NC_019765_1_194104_194634.
- Oxidizedferredoxin + hn + Plastocyanin-Reduced => Reducedferredoxin + Oxidized-Plastocyanins in the cytosol. plastocyanin:ferredoxin oxidoreductase (light-dependent) (EC 1.97.1.12), encoded by NC_019748_1_4398671_4398255 and NC_019748_1_732679_732242.
- 2 Oxidized-Plastocyanins + plastoquinol A => 4 H+ + Plastoquinone A + 2 Plastocyanin-Reduced in the cytosol. plastoquinol-plastocyanin reductase (EC 7.1.1.6, 1.10.9.1), encoded by NC_019765_1_194104_194634.

Subsystem: cyclic electron flow